One subsystem of AGORA2 Escherichia coli MS 182 1, a genome-scale metabolic model of Escherichia coli MS 182 1, version 2.01: 14 reactions and 16 genes.

reaction | equation | compartment | EC | gene rule | PMID
3,4-Dihydroxy-2-butanone-4-phosphate synthase | D-ribulose 5-phosphate(2-) -> 3,4-dihydroxy-2-butanone 4-phosphate + Formate + proton | cytosol | 4.1.99.12 | 749545.3.1804_6.peg | -
riboflavin synthase | 4-(1-D-Ribitylamino)-5-aminouracil + 3,4-dihydroxy-2-butanone 4-phosphate -> 6,7-Dimethyl-8-(1-D-ribityl)lumazine + 2 Water + hydrogenphosphate | cytosol | 2.5.1.9 | 749545.3.2186_8.peg | -
riboflavin synthase | 2 6,7-Dimethyl-8-(1-D-ribityl)lumazine -> 4-(1-D-Ribitylamino)-5-aminouracil + Riboflavin | cytosol | 2.5.1.9 | 749545.3.2757_10.peg | -
Riboflavin Kinase | ATP + Riboflavin -> ADP + FMN + proton | cytosol | 2.7.1.26 | 749545.3.2088_19_17.peg | -
FMN Adenylyltransferase | ATP + FMN + proton -> Flavin adenine dinucleotide oxidized + Diphosphate | cytosol | 2.7.7.2 | 749545.3.2088_19_17.peg | -
FMN reductase | FMN + proton + Nicotinamide adenine dinucleotide - reduced -> Reduced FMN + Nicotinamide adenine dinucleotide | cytosol | 1.5.1.29 | HMPREF9548_RS08350 or WP_001028095.1 | -
diaminohydroxyphosphoribosylaminopryrimidine deaminase (25drapp) | 2,5-Diamino-6-(ribosylamino)-4-(3H)-pyrimidinone 5-phosphate + Water + proton -> 5-Amino-6-(5-phosphoribosylamino)uracil + Ammonium | cytosol | 3.5.4.26 | 749545.3.2185_2_5.peg | -
5-amino-6-(5-phosphoribosylamino)uracil reductase | 5-Amino-6-(5-phosphoribosylamino)uracil + proton + Nicotinamide adenine dinucleotide phosphate - reduced -> 5-Amino-6-(5-phosphoribitylamino)uracil + Nicotinamide adenine dinucleotide phosphate | cytosol | 1.1.1.193 | 749545.3.2185_2_5.peg | -
pyrimidine phosphatase | 5-Amino-6-(5-phosphoribitylamino)uracil + Water -> 4-(1-D-Ribitylamino)-5-aminouracil + hydrogenphosphate | cytosol | 3.1.3.- | - | -
Ferroxidase | 4 Fe2+ + 4 proton + O2 -> 4 Fe3+ + 2 Water | cytosol | 1.16.3.1 | HMPREF9548_RS18630 | -
GTP cyclohydrolase II | GTP + 3 Water -> 2,5-Diamino-6-hydroxy-4-(5-phosphoribosylamino)-pyrimidine + Formate + 2 proton + Diphosphate | cytosol | 3.5.4.25 | 749545.3.4429.peg | -
diaminohydroxyphosphoribosylaminopyrimidine deaminase | 2,5-Diamino-6-hydroxy-4-(5-phosphoribosylamino)-pyrimidine + Water + proton -> 5-Amino-6-(5-phosphoribosylamino)uracil + Ammonium | cytosol | 3.5.4.26 | (HMPREF9548_RS13435 and HMPREF9548_RS13435) or (HMPREF9548_RS09265 or WP_001301062.1) | -
GTP diphosphokinase | ATP + GTP -> AMP + Guanosine 3-diphosphate 5-triphosphate + proton | cytosol | 2.7.6.5 | HMPREF9548_RS16990 or HMPREF9548_RS16080 | -
5-Nucleotidase (dTMP) | Water + NMN -> hydrogenphosphate + N-Ribosylnicotinamide | cytosol | 3.1.3.35, 3.1.3.5, 3.1.3.89 | HMPREF9548_RS13100 or HMPREF9548_RS0124095 | -

Genes: 749545.3.2185_2_5.peg, 749545.3.1804_6.peg, HMPREF9548_RS13435, HMPREF9548_RS09265, WP_001301062.1, HMPREF9548_RS18630, 749545.3.2088_19_17.peg, HMPREF9548_RS08350, WP_001028095.1, 749545.3.4429.peg, HMPREF9548_RS16990, HMPREF9548_RS16080, HMPREF9548_RS13100, HMPREF9548_RS0124095, 749545.3.2186_8.peg, 749545.3.2757_10.peg

Subsystem: Vitamin B2 metabolism